Skeletal Muscle ['T3(81385)'] (ACabbia/tissueModels-distance): Cofactor and Prosthetic Group Biosynthesis
Organism: an organism or community that the file does not name
20 reactions and 22 genes.
The model file names no subsystems; reactions are grouped by the subsystem or pathway that their identifiers have in BiGG, VMH, KEGG or MetaCyc, so a group may be only a fragment of its pathway.

1. dihydrofolate reductase, EC 1.5.1.3
   dihydrofolate(2-) + H+ + NADPH(4-) ⇌ NADP(3-) + (6S)-5,6,7,8-tetrahydrofolate(2-)  (cytoplasm)
   Genes: HGNC:2861

2. dephospho-CoA kinase, EC 2.7.1.24
   ATP(4-) + 3'-dephospho-CoA(2-) → ADP(3-) + coenzyme A(4-) + H+  (cytoplasm)
   Genes: HGNC:29932

3. Gamma-glutamylcysteine synthetase, EC 6.3.2.2
   ATP(4-) + L-cysteine + L-glutamate(1-) → ADP(3-) + L-gamma-glutamyl-L-cysteinate(1-) + H+ + phosphate  (cytoplasm)
   Genes: HGNC:4311 and HGNC:4312

4. glutathione synthetase, EC 6.3.2.3
   ATP(4-) + L-gamma-glutamyl-L-cysteinate(1-) + glycine → ADP(3-) + glutathionate(1-) + H+ + phosphate  (cytoplasm)
   Genes: HGNC:4624

5. NAD nucleosidase, EC 3.2.2.5, 3.2.2.6, 3.5.1.-
   H2O + NAD(1-) → ADP-D-ribose(2-) + H+ + nicotinamide  (cytoplasm)

6. pantothenate kinase, EC 2.7.1.33
   ATP(4-) + pantothenic acid → (R)-4'-phosphonatopantothenate(3-) + ADP(3-) + H+  (cytoplasm)
   Genes: HGNC:15894 or HGNC:19365 or HGNC:19366 or HGNC:8598

7. porphobilinogen synthase, EC 4.2.1.24
   2 5-aminolevulinic acid → 2 H2O + H+ + porphobilinogen(1-)  (cytoplasm)
   Genes: HGNC:395

8. hydroxymethylbilane synthase, EC 2.5.1.61, 4.3.1.8
   H2O + 4 porphobilinogen(1-) → preuroporphyrinogen(8-) + 4 ammonium  (cytoplasm)
   Genes: HGNC:4982

9. uroporphyrinogen-III synthase, EC 4.2.1.75
   preuroporphyrinogen(8-) → H2O + uroporphyrinogen III(8-)  (cytoplasm)
   Genes: HGNC:12592

10. uroporphyrinogen decarboxylase (uroporphyrinogen III), EC 4.1.1.37
   4 H+ + uroporphyrinogen III(8-) → 4 CO2 + coproporphyrinogen III(4-)  (cytoplasm)
   Genes: HGNC:12591

11. coproporphyrinogen oxidase (O2 required), EC 1.3.3.3
   coproporphyrinogen III(4-) + 2 H+ + dioxygen → 2 CO2 + 2 H2O + protoporphyrinogen(2-)  (cytoplasm)
   Genes: HGNC:2321

12. phosphopantothenoylcysteine decarboxylase, EC 4.1.1.36
   N-[(R)-4-phosphonatopantothenoyl]-L-cysteinate(3-) + H+ → CO2 + pantetheine 4'-phosphate(2-)  (cytoplasm)
   Genes: HGNC:28107

13. pyridoxamine kinase, EC 2.7.1.35
   ATP(4-) + pyridoxaminium(1+) → ADP(3-) + H+ + pyridoxamine 5'-phosphate(1-)  (cytoplasm)
   Genes: HGNC:8819

14. pyridoxine kinase, EC 2.7.1.35
   ATP(4-) + pyridoxine → ADP(3-) + H+ + pyridoxine 5'-phosphate(2-)  (cytoplasm)
   Genes: HGNC:8819

15. Pyridoxal 5-phosphate phosphatase, EC 3.1.3.74
   H2O + pyridoxal 5'-phosphate(2-) → phosphate + pyridoxal  (cytoplasm)
   Genes: HGNC:30259

16. riboflavin kinase, EC 2.7.1.26
   ATP(4-) + riboflavin → ADP(3-) + FMN(3-) + H+  (cytoplasm)
   Genes: HGNC:30324

17. ribosylnicotinamide kinase, EC 2.7.1.22
   ATP(4-) + N-ribosylnicotinamide → ADP(3-) + H+ + NMN(-)  (cytoplasm)
   Genes: HGNC:26057

18. isopentenyl-diphosphate D-isomerase, EC 5.3.3.2
   isopentenyl diphosphate(3-) ⇌ prenyl diphosphate(3-)  (cytoplasm)
   Genes: HGNC:23487 or HGNC:5387

19. dimethylallyltranstransferase, EC 2.5.1.1
   prenyl diphosphate(3-) + isopentenyl diphosphate(3-) → geranyl diphosphate(3-) + diphosphate(3-)  (cytoplasm)
   Genes: HGNC:4249

20. geranyltranstransferase, EC 2.5.1.10
   geranyl diphosphate(3-) + isopentenyl diphosphate(3-) → 2-trans,6-trans-farnesyl diphosphate(3-) + diphosphate(3-)  (cytoplasm)
   Genes: HGNC:4249